pairedModel_Abiotrophia_defectiva_ATCC_49176_Acidaminococcus_fermentans_DSM_20731 (dwelkie/iJB785-Matlab-2016-PNAS), a genome-scale metabolic model of Abiotrophia defectiva ATCC 49176: subsystems with one or two reactions

Methane metabolism
1. 6-phospho-3-hexuloisomerase (Abiotrophia_defectiva_ATCC_49176_6P3HXI)
   Abiotrophia_defectiva_ATCC_49176_ab6p3hxl <=> Abiotrophia_defectiva_ATCC_49176_f6p  (cytosol)
   Genes: 592010.4.peg.1241 or 592010.4.peg.2337

N-glycan synthesis
1. farnesyltranstransferase (trans,trans,cis-geranylgeranyl diphosphate-generating) (Abiotrophia_defectiva_ATCC_49176_FT)
   Abiotrophia_defectiva_ATCC_49176_ipdp + Abiotrophia_defectiva_ATCC_49176_frdp => Abiotrophia_defectiva_ATCC_49176_ppi + Abiotrophia_defectiva_ATCC_49176_ttc_ggdp  (cytosol)
   Genes: 592010.4.peg.259

tRNA Charging
1. Glutamyl-tRNA synthetase (Abiotrophia_defectiva_ATCC_49176_GLUTRS)
   Abiotrophia_defectiva_ATCC_49176_atp + Abiotrophia_defectiva_ATCC_49176_glu_L + Abiotrophia_defectiva_ATCC_49176_trnaglu => Abiotrophia_defectiva_ATCC_49176_amp + Abiotrophia_defectiva_ATCC_49176_ppi + Abiotrophia_defectiva_ATCC_49176_glutrna  (cytosol)
   Genes: 592010.4.peg.1326
2. Glutamyl-tRNA synthetase (Acidaminococcus_fermentans_DSM_20731_GLUTRS)
   Acidaminococcus_fermentans_DSM_20731_glu_L + Acidaminococcus_fermentans_DSM_20731_atp + Acidaminococcus_fermentans_DSM_20731_trnaglu => Acidaminococcus_fermentans_DSM_20731_amp + Acidaminococcus_fermentans_DSM_20731_ppi + Acidaminococcus_fermentans_DSM_20731_glutrna  (cytosol)
   Genes: g.2555.peg.1616 or g.2555.peg.1269

Naphthalene degradation
1. Spore photoproduct lyase (EC 4.1.99.-) (Abiotrophia_defectiva_ATCC_49176_NP2MSUCCS)
   Abiotrophia_defectiva_ATCC_49176_fum + Abiotrophia_defectiva_ATCC_49176_2mnptl => Abiotrophia_defectiva_ATCC_49176_np2msucc  (cytosol)
   Genes: 592010.4.peg.810

Oxidative phosphorylation
1. inorganic diphosphatase (Abiotrophia_defectiva_ATCC_49176_PPA)
   Abiotrophia_defectiva_ATCC_49176_h2o + Abiotrophia_defectiva_ATCC_49176_ppi => Abiotrophia_defectiva_ATCC_49176_h + 2 Abiotrophia_defectiva_ATCC_49176_pi  (cytosol)
   Genes: 592010.4.peg.783
2. inorganic diphosphatase (Acidaminococcus_fermentans_DSM_20731_PPA)
   Acidaminococcus_fermentans_DSM_20731_h2o + Acidaminococcus_fermentans_DSM_20731_ppi => Acidaminococcus_fermentans_DSM_20731_h + 2 Acidaminococcus_fermentans_DSM_20731_pi  (cytosol)
   Genes: g.2555.peg.191 or g.2555.peg.1093

Biosynthesis of siderophore group nonribosomal peptides
1. Isochorismate pyruvate-lyase (salicylate-forming) (Abiotrophia_defectiva_ATCC_49176_SALCS2)
   Abiotrophia_defectiva_ATCC_49176_ichor => Abiotrophia_defectiva_ATCC_49176_pyr + Abiotrophia_defectiva_ATCC_49176_salc  (cytosol)
   Genes: 592010.4.peg.810

Selenoamino acid metabolism
1. Selenophosphate synthase (Abiotrophia_defectiva_ATCC_49176_SELNPS)
   Abiotrophia_defectiva_ATCC_49176_h2o + Abiotrophia_defectiva_ATCC_49176_atp + Abiotrophia_defectiva_ATCC_49176_seln => Abiotrophia_defectiva_ATCC_49176_pi + Abiotrophia_defectiva_ATCC_49176_amp + Abiotrophia_defectiva_ATCC_49176_selnp  (cytosol)
   Genes: 592010.4.peg.2741

Others
1. (R,R)-tartrate carboxy-lyase (D-glycerate-forming) (Abiotrophia_defectiva_ATCC_49176_TARCGLYL)
   Abiotrophia_defectiva_ATCC_49176_h + Abiotrophia_defectiva_ATCC_49176_tartr_L <=> Abiotrophia_defectiva_ATCC_49176_co2 + Abiotrophia_defectiva_ATCC_49176_glyc_R  (cytosol)
   Genes: 592010.4.peg.941 and 592010.4.peg.941
2. Peptide-methionine thioredoxin-disulfide S-oxidoreductase (Abiotrophia_defectiva_ATCC_49176_TRDOXOX)
   Abiotrophia_defectiva_ATCC_49176_h2o + Abiotrophia_defectiva_ATCC_49176_trdox + Abiotrophia_defectiva_ATCC_49176_peptmet_L <=> Abiotrophia_defectiva_ATCC_49176_trdrd + Abiotrophia_defectiva_ATCC_49176_peptmetox_L  (cytosol)
   Genes: 592010.4.peg.1657

Miscellaneous
1. carboxylic acid dissociation (Abiotrophia_defectiva_ATCC_49176_H2CO3D)
   Abiotrophia_defectiva_ATCC_49176_h2o + Abiotrophia_defectiva_ATCC_49176_co2 <=> Abiotrophia_defectiva_ATCC_49176_h + Abiotrophia_defectiva_ATCC_49176_hco3  (cytosol)
2. carboxylic acid dissociation (Acidaminococcus_fermentans_DSM_20731_H2CO3D)
   Acidaminococcus_fermentans_DSM_20731_h2o + Acidaminococcus_fermentans_DSM_20731_co2 <=> Acidaminococcus_fermentans_DSM_20731_h + Acidaminococcus_fermentans_DSM_20731_hco3  (cytosol)

Stickland reaction
1. Betaine reductase (Abiotrophia_defectiva_ATCC_49176_GLYB_R)
   2 Abiotrophia_defectiva_ATCC_49176_h + Abiotrophia_defectiva_ATCC_49176_pi + Abiotrophia_defectiva_ATCC_49176_nadh + Abiotrophia_defectiva_ATCC_49176_glyb => Abiotrophia_defectiva_ATCC_49176_h2o + Abiotrophia_defectiva_ATCC_49176_nad + Abiotrophia_defectiva_ATCC_49176_actp + Abiotrophia_defectiva_ATCC_49176_tma  (cytosol)
2. Glycine reductase (Abiotrophia_defectiva_ATCC_49176_GLYR)
   2 Abiotrophia_defectiva_ATCC_49176_h + Abiotrophia_defectiva_ATCC_49176_pi + Abiotrophia_defectiva_ATCC_49176_nadh + Abiotrophia_defectiva_ATCC_49176_gly => Abiotrophia_defectiva_ATCC_49176_h2o + Abiotrophia_defectiva_ATCC_49176_nad + Abiotrophia_defectiva_ATCC_49176_actp + Abiotrophia_defectiva_ATCC_49176_nh4  (cytosol)

Benzoate degradation
1. 4-carboxymuconolactone decarboxylase (Acidaminococcus_fermentans_DSM_20731_CMLDC)
   Acidaminococcus_fermentans_DSM_20731_h + Acidaminococcus_fermentans_DSM_20731_2c25dho => Acidaminococcus_fermentans_DSM_20731_co2 + Acidaminococcus_fermentans_DSM_20731_5odhf2a  (cytosol)
   Genes: g.2555.peg.633 or g.2555.peg.1663 or g.2555.peg.1401

Tetrahydrobiopterin metabolism
1. GTP cyclohydrolase I (Acidaminococcus_fermentans_DSM_20731_GTPCI)
   Acidaminococcus_fermentans_DSM_20731_h2o + Acidaminococcus_fermentans_DSM_20731_gtp => Acidaminococcus_fermentans_DSM_20731_h + Acidaminococcus_fermentans_DSM_20731_ahdt + Acidaminococcus_fermentans_DSM_20731_for  (cytosol)
   Genes: 591001.3.peg.1199

Squalene and cholesterol synthesis
1. isopentenyl-diphosphate D-isomerase (Acidaminococcus_fermentans_DSM_20731_IPDDI)
   Acidaminococcus_fermentans_DSM_20731_ipdp <=> Acidaminococcus_fermentans_DSM_20731_dmpp  (cytosol)
   Genes: g.2555.peg.295

Taurine and hypotaurine metabolism
1. 3-Sulfoalanine carboxy-lyase (Acidaminococcus_fermentans_DSM_20731_LCYSTCBOXL)
   Acidaminococcus_fermentans_DSM_20731_h + Acidaminococcus_fermentans_DSM_20731_Lcyst => Acidaminococcus_fermentans_DSM_20731_co2 + Acidaminococcus_fermentans_DSM_20731_taur  (cytosol)
   Genes: g.2555.peg.952 or g.2555.peg.1244

Vitamin A metabolism
1. retinol dehydrogenase (all-trans) (Acidaminococcus_fermentans_DSM_20731_RDH1)
   Acidaminococcus_fermentans_DSM_20731_nad + Acidaminococcus_fermentans_DSM_20731_retinol <=> Acidaminococcus_fermentans_DSM_20731_h + Acidaminococcus_fermentans_DSM_20731_nadh + Acidaminococcus_fermentans_DSM_20731_retinal  (cytosol)
   Genes: g.2555.peg.1706

Carbon fixation in photosynthetic organisms
1. Sedoheptulose 1,7-bisphosphate 1-phosphohydrolase (Acidaminococcus_fermentans_DSM_20731_S17BPH)
   Acidaminococcus_fermentans_DSM_20731_h2o + Acidaminococcus_fermentans_DSM_20731_s17bp => Acidaminococcus_fermentans_DSM_20731_pi + Acidaminococcus_fermentans_DSM_20731_s7p  (cytosol)
   Genes: g.2555.peg.33

Bile acid synthesis
1. alcohol dehydrogenase Bile acid biosynthesis EC:1.1.1.1 (Acidaminococcus_fermentans_DSM_20731_r0739)
   Acidaminococcus_fermentans_DSM_20731_nad + Acidaminococcus_fermentans_DSM_20731_xol7ah3 <=> Acidaminococcus_fermentans_DSM_20731_h + Acidaminococcus_fermentans_DSM_20731_nadh + Acidaminococcus_fermentans_DSM_20731_xol7ah2al  (cytosol)
   Genes: g.2555.peg.1706